Cardiolipin Biosynthesis CL(i-16:0/17:0/19:0/i-21:0) (PW239611)

Organism: Homo sapiens
Category: Metabolic

Description
Cardiolipin (CL) is an important component of the inner mitochondrial membrane where it constitutes about 20% of the total lipid composition. It is essential for the optimal function of numerous enzymes that are involved in mitochondrial energy metabolism (Wikipedia). Cardiolipin biosynthesis occurs mainly in the mitochondria, but there also exists an alternative synthesis route for CDP-diacylglycerol that takes place in the endoplasmic reticulum. This second route may supplement this pathway. All membrane-localized enzymes are coloured dark green in the image. First, dihydroxyacetone phosphate (or glycerone phosphate) from glycolysis is used by the cytosolic enzyme glycerol-3-phosphate dehydrogenase [NAD(+)] to synthesize sn-glycerol 3-phosphate. Second, the mitochondrial outer membrane enzyme glycerol-3-phosphate acyltransferase esterifies an acyl-group to the sn-1 position of sn-glycerol 3-phosphate to form 1-acyl-sn-glycerol 3-phosphate (lysophosphatidic acid or LPA). Third, the enzyme 1-acyl-sn-glycerol-3-phosphate acyltransferase converts LPA into phosphatidic acid (PA or 1,2-diacyl-sn-glycerol 3-phosphate) by esterifying an acyl-group to the sn-2 position of the glycerol backbone. PA is then transferred to the inner mitochondrial membrane to continue cardiolipin synthesis. Fourth, magnesium-dependent phosphatidate cytidylyltransferase catalyzes the conversion of PA into CDP-diacylglycerol. Fifth, CDP-diacylglycerol--glycerol-3-phosphate 3-phosphatidyltransferase synthesizes phosphatidylglycerophosphate (PGP). Sixth, phosphatidylglycerophosphatase and protein-tyrosine phosphatase dephosphorylates PGP to form phosphatidylglycerol (PG). Last, cardiolipin synthase catalyzes the synthesis of cardiolipin by transferring a phosphatidyl group from a second CDP-diacylglycerol to PG. It requires a divalent metal cation cofactor.

Reactions among these elements
1. Dihydroxyacetone phosphate + NADH => Glycerol 3-phosphate + NAD; catalyst: Glycerol-3-phosphate dehydrogenase [NAD(+)], cytoplasmic (GPD1)

Proteins
Glycerol-3-phosphate dehydrogenase [NAD(+)], cytoplasmic (GPD1, P21695); 1-Acyl-sn-glycerol-3-phosphate acyltransferase epsilon (AGPAT5, Q9NUQ2); Phosphatidate cytidylyltransferase 2 (CDS2, O95674); CDP-diacylglycerol--glycerol-3-phosphate 3-phosphatidyltransferase, mitochondrial (PGS1, Q32NB8); Phosphatidylglycerophosphatase and protein-tyrosine phosphatase 1 (PTPMT1, Q8WUK0); Cardiolipin synthase (CRLS1, Q9UJA2); Glycerol-3-phosphate acyltransferase

Genes in the diagram
GPAM

Metabolites
Coenzyme A; Cytidine monophosphate; Cytidine triphosphate; Dihydroxyacetone phosphate; Glycerol 3-phosphate; Heptadecanoyl-CoA; Hydrogen Ion; Isohexadecanoyl-CoA; NAD; NADH; PG(16:0/16:0); Phosphate; Pyrophosphate; Water

References
PMID 16678169, PMID 21173190, PMID 22409430, PMID 16460752